08_mko_complete_model_V1 (xinlia/BuildGEM): Nucleotide Salvage Pathway
Organism: Methylomonas koyamae
63 reactions.
The model file names no subsystems; reactions are grouped by the subsystem or pathway that their identifiers have in BiGG, VMH, KEGG or MetaCyc, so a group may be only a fragment of its pathway.

reaction | equation | compartment | EC | gene rule | PMID
NTPP11: Nucleoside triphosphate pyrophosphorylase (xtp) | XTP + H2O => Xanthosine 5'-phosphate + H+ + Diphosphate | cytosol | 3.6.1.-, 3.6.1.66 | - | -
NTD10: 5'-nucleotidase (XMP) | H2O + Xanthosine 5'-phosphate => Xanthosine + Phosphate | cytosol | 3.1.3.5 | - | -
PUNP7: Purine-nucleoside phosphorylase (Xanthosine) | Phosphate + Xanthosine <=> Alpha-D-Ribose 1-phosphate + Xanthine | cytosol | 2.4.2.-, 2.4.2.1 | - | -
PUNP3: Purine-nucleoside phosphorylase (Guanosine) | Guanosine + Phosphate <=> Guanine + Alpha-D-Ribose 1-phosphate | cytosol | 2.4.2.1, 2.4.2.15 | - | -
GUAD: Guanine deaminase | Guanine + H2O + H+ => Xanthine + Ammonium | cytosol | 3.5.4.3 | - | -
XPPT: Xanthine phosphoribosyltransferase | 5-Phospho-alpha-D-ribose 1-diphosphate + Xanthine => Diphosphate + Xanthosine 5'-phosphate | cytosol | 2.4.2.22, 2.4.2.8 | - | -
PUNP5: Purine-nucleoside phosphorylase (Inosine) | Inosine + Phosphate <=> Hypoxanthine + Alpha-D-Ribose 1-phosphate | cytosol | 2.4.2.1, 2.4.2.15 | - | -
HXPRT: Hypoxanthine phosphoribosyltransferase (Hypoxanthine) | Hypoxanthine + 5-Phospho-alpha-D-ribose 1-diphosphate => IMP + Diphosphate | cytosol | 2.4.2.8 | - | -
NTD11: 5'-nucleotidase (IMP) | H2O + IMP => Inosine + Phosphate | cytosol | 3.1.3.5, 3.1.3.99 | - | -
PUNP1: Purine-nucleoside phosphorylase (Adenosine) | Adenosine + Phosphate <=> Adenine + Alpha-D-Ribose 1-phosphate | cytosol | 2.4.2.1 | - | -
ADPT: Adenine phosphoribosyltransferase | Adenine + 5-Phospho-alpha-D-ribose 1-diphosphate <=> AMP + Diphosphate | cytosol | 2.4.2.7, 2.4.2.8 | - | -
PYNP2r: Pyrimidine-nucleoside phosphorylase (uracil) | Phosphate + Uridine <=> Alpha-D-Ribose 1-phosphate + Uracil | cytosol | 2.4.2.2, 2.4.2.3 | - | -
UPPRT: Uracil phosphoribosyltransferase | 5-Phospho-alpha-D-ribose 1-diphosphate + Uracil => Diphosphate + UMP | cytosol | 2.4.2.9 | - | -
NTD2: 5'-nucleotidase (UMP) | H2O + UMP => Uridine + Phosphate | cytosol | 3.1.3.5 | - | -
UMPK: UMP kinase | ATP + UMP <=> ADP + UDP | cytosol | 2.7.4.14, 2.7.4.22, 2.7.4.4 | - | -
NTPP2: Nucleoside triphosphate pyrophosphorylase (gtp) | GTP + H2O => GMP + H+ + Diphosphate | cytosol | 3.6.1.-, 3.6.1.8, 3.6.1.9 | - | -
GK1: Guanylate kinase (GMP:ATP) | GMP + ATP <=> GDP + ADP | cytosol | 2.7.4.8 | - | -
NTD9: 5'-nucleotidase (GMP) | GMP + H2O => Guanosine + Phosphate | cytosol | 3.1.3.5 | - | -
DADK: Deoxyadenylate kinase | DAMP + ATP <=> DADP + ADP | cytosol | 2.7.4.11, 2.7.4.13, 2.7.4.3 | - | -
NDPK8: Nucleoside-diphosphate kinase (ATP:dADP) | ATP + DADP <=> DATP + ADP | cytosol | 2.7.4.6 | - | -
ADK1: Adenylate kinase | AMP + ATP <=> 2 ADP | cytosol | 2.7.4.3 | - | -
NTD8: 5'-nucleotidase (dGMP) | DGMP + H2O => Deoxyguanosine + Phosphate | cytosol | 3.1.3.5, 3.1.3.89 | - | -
AP4AH: Ap4A hydrolase | P1,P4-Bis(5'-adenosyl) tetraphosphate + H2O => 2 ADP + 2 H+ | cytosol | 3.6.1.41 | - | -
RNDR1: Ribonucleoside-diphosphate reductase (ADP) | Reduced thioredoxin + ADP => Oxidized thioredoxin + DADP + H2O | cytosol | 1.17.4.1 | - | -
RNDR2: Ribonucleoside-diphosphate reductase (GDP) | GDP + Reduced thioredoxin => DGDP + H2O + Oxidized thioredoxin | cytosol | 1.17.4.1 | - | -
DGK1: Deoxyguanylate kinase (dGMP:ATP) | ATP + DGMP <=> ADP + DGDP | cytosol | 2.7.4.12, 2.7.4.13, 2.7.4.8 | - | -
NDPK5: Nucleoside-diphosphate kinase (ATP:dGDP) | ATP + DGDP <=> DGTP + ADP | cytosol | 2.7.4.6 | - | -
NTPTP1: Nucleoside triphosphate tripolyhydrolase | DGTP + H2O => Inorganic triphosphate + Deoxyguanosine | cytosol | 3.1.5.1 | - | -
ADNCYC: Adenylate cyclase | ATP => CAMP + Diphosphate | cytosol | 4.6.1.1 | - | -
PDE1: 3',5'-cyclic-nucleotide phosphodiesterase | CAMP + H2O => AMP + H+ | cytosol | 3.1.4.17, 3.1.4.53 | - | -
NTD7: 5'-nucleotidase (AMP) | AMP + H2O => Adenosine + Phosphate | cytosol | 3.1.3.5 | - | -
ADNK1: Adenosine kinase | Adenosine + ATP => ADP + AMP + H+ | cytosol | 2.7.1.20, 2.7.1.74 | - | -
ADA: Adenosine deaminase | Adenosine + H2O + H+ => Inosine + Ammonium | cytosol | 3.5.4.4 | - | -
NTD6: 5'-nucleotidase (dAMP) | DAMP + H2O => Deoxyadenosine + Phosphate | cytosol | 3.1.3.5, 3.1.3.89 | - | -
NTPP10: Nucleoside triphosphate pyrophosphorylase (ditp) | DITP(4-) + H2O => DIMP + H+ + Diphosphate | cytosol | 3.6.1.-, 3.6.1.66 | - | -
NTPP9: Nucleoside triphosphate pyrophosphorylase (itp) | ITP + H2O => H+ + IMP + Diphosphate | cytosol | 3.6.1.-, 3.6.1.8, 3.6.1.9 | - | -
NTPP6: Nucleoside triphosphate pyrophosphorylase (atp) | ATP + H2O => AMP + H+ + Diphosphate | cytosol | 3.6.1.8, 3.6.1.9 | - | -
NDPK1: Nucleoside-diphosphate kinase (ATP:GDP) | ATP + GDP <=> ADP + GTP | cytosol | 2.7.4.6 | - | -
ADPRDP: ADPribose diphosphatase | ADPribose + H2O => AMP + 2 H+ + Alpha-D-Ribose 5-phosphate | cytosol | 3.6.1.13 | - | -
RNDR4: Ribonucleoside-diphosphate reductase (UDP) | UDP + Reduced thioredoxin => DUDP + H2O + Oxidized thioredoxin | cytosol | 1.17.4.1 | - | -
NDPK6: Nucleoside-diphosphate kinase (ATP:dUDP) | ATP + DUDP <=> DUTP + ADP | cytosol | 2.7.4.6 | - | -
DUTPDP: DUTP diphosphatase | DUTP + H2O => DUMP + H+ + Diphosphate | cytosol | 3.6.1.-, 3.6.1.23, 3.6.1.9 | - | -
TMDS: Thymidylate synthase | DUMP + 5,10-Methylenetetrahydrofolate => 7,8-Dihydrofolate + DTMP | cytosol | 2.1.1.45 | - | -
NTD5: 5'-nucleotidase (dTMP) | DTMP + H2O => Thymidine + Phosphate | cytosol | 3.1.3.35, 3.1.3.5, 3.1.3.89 | - | -
TMDPP: Thymidine phosphorylase | Phosphate + Thymidine <=> 2-Deoxy-D-ribose 1-phosphate + Thymine | cytosol | 2.4.2.2, 2.4.2.4 | - | -
DTMPK: DTMP kinase | ATP + DTMP => ADP + DTDP | cytosol | 2.7.4.12, 2.7.4.13, 2.7.4.9 | - | -
NDPK4: Nucleoside-diphosphate kinase (ATP:dTDP) | DTDP + ATP <=> DTTP + ADP | cytosol | 2.7.4.6 | - | -
NTPP7: Nucleoside triphosphate pyrophosphorylase (dttp) | DTTP + H2O => DTMP + H+ + Diphosphate | cytosol | 3.6.1.19, 3.6.1.9 | - | -
URIDK2r: Uridylate kinase (dUMP) | ATP + DUMP => ADP + DUDP | cytosol | 2.7.4.13, 2.7.4.4, 2.7.4.9 | - | -
NTD1: 5'-nucleotidase (dUMP) | DUMP + H2O => Deoxyuridine + Phosphate | cytosol | 3.1.3.5, 3.1.3.89 | - | -
NDPK2: Nucleoside-diphosphate kinase (ATP:UDP) | ATP + UDP <=> ADP + UTP | cytosol | 2.7.4.6 | - | -
NTPP8: Nucleoside triphosphate pyrophosphorylase (utp) | H2O + UTP => H+ + Diphosphate + UMP | cytosol | 3.6.1.8, 3.6.1.9 | - | -
CSND: Cytosine deaminase | Cytosine + H2O + H+ => Uracil + Ammonium | cytosol | 3.5.4.1 | - | -
CYTK1: Cytidylate kinase (CMP) | ATP + CMP <=> ADP + CDP | cytosol | 2.7.4.14, 2.7.4.25 | - | -
RNDR3: Ribonucleoside-diphosphate reductase (CDP) | CDP + Reduced thioredoxin => DCDP + H2O + Oxidized thioredoxin | cytosol | 1.17.4.1 | - | -
NDPK7: Nucleoside-diphosphate kinase (ATP:dCDP) | ATP + DCDP <=> ADP + DCTP | cytosol | 2.7.4.6 | - | -
DCTPD: DCTP deaminase | DCTP + H2O + H+ => DUTP + Ammonium | cytosol | 3.5.4.13 | - | -
CYTK2: Cytidylate kinase (dCMP) | ATP + DCMP <=> ADP + DCDP | cytosol | 2.7.4.13, 2.7.4.14, 2.7.4.25 | - | -
NDPK3: Nucleoside-diphosphate kinase (ATP:CDP) | ATP + CDP <=> ADP + CTP | cytosol | 2.7.4.6 | - | -
NTPP4: Nucleoside triphosphate pyrophosphorylase (ctp) | CTP + H2O => CMP + H+ + Diphosphate | cytosol | 3.6.1.65, 3.6.1.8, 3.6.1.9 | - | -
NTD3: 5'-nucleotidase (dCMP) | DCMP + H2O => Deoxycytidine + Phosphate | cytosol | 3.1.3.5, 3.1.3.89 | - | -
NTD4: 5'-nucleotidase (CMP) | CMP + H2O => Cytidine + Phosphate | cytosol | 3.1.3.5, 3.1.3.91 | - | -
NNATr: Nicotinate-nucleotide adenylyltransferase | ATP + H+ + Nicotinate D-ribonucleotide <=> Deamino-NAD+ + Diphosphate | cytosol | 2.7.7.1, 2.7.7.18 | - | -